Glycerolipid metabolism in an organism or community that the file does not name
Subsystem of SRR9220207.asm1 (Gibbons-Lab/2021_microbiome_course_data), a genome-scale metabolic model of an organism or community that the file does not name. It holds 3 reactions and 6 genes.
The model file names no subsystems; reactions are grouped by the subsystem or pathway that their identifiers have in BiGG, VMH, KEGG or MetaCyc, so a group may be only a fragment of its pathway.

1. Alcohol dehydrogenase  glycerol  NADP, EC 1.1.1.2, 1.1.1.21, 1.1.1.372, 1.1.1.72
   D-Glyceraldehyde + H+ + NADPH <-> Glycerol + NADP+  (cytosol)
   Genes: k141_118_14 or k141_125_11 or k141_158_117 or k141_2_25
   Rhea 23592, 23593; KEGG R01041; MetaNetX MNXR95711

2. Dihydroxyacetone kinase, EC 2.7.1.29
   ATP + Dihydroxyacetone -> ADP + Dihydroxyacetone phosphate + H+  (cytosol)
   Genes: k141_125_46
   Rhea 15773, 15774; KEGG R01011; MetaNetX MNXR97361

3. D-Glyceraldehyde dehydrogenase, EC 1.2.1.3
   D-Glyceraldehyde + H2O + NAD+ -> (R)-Glycerate + 2 H+ + NADH  (cytosol)
   Genes: k141_143_20
   Rhea 30783, 30784; KEGG R01752; MetaNetX MNXR100310

Genes: k141_118_14, k141_125_11, k141_158_117, k141_2_25, k141_125_46, k141_143_20